pyrimidine deoxyribonucleotides de novo biosynthesis IV in Phocaeicola vulgatus ATCC 8482
Subsystem of Generated by homology with MetaCyc database (JunGeng/Microbiota-D3), a genome-scale metabolic model of Phocaeicola vulgatus ATCC 8482. It holds 4 reactions and 4 genes.

reaction | equation | compartment | EC | gene rule | PMID
dTDP kinase | ATP + dTDP -> ADP + dTTP | system | 2.7.4.6 | BVU_RS08550 [WP_005839600.1] or ndk [WP_005840793.1] | -
CDP reductase | CDP + Red-Thioredoxin -> dCDP + Ox-Thioredoxin + H2O | system | 1.17.4.1 | BVU_RS15620 [WP_005846509.1] | -
dCDP kinase | ATP + dCDP -> ADP + dCTP | system | 2.7.4.6 | BVU_RS08550 [WP_005839600.1] or ndk [WP_005840793.1] | -
dTMP synthase;thymidylate synthase;5,10-methylenetetrahydrofolate:dUMP C-methyltransferase | dUMP + (-)CH2H4folate -> DIHYDROFOLATE-GLU-N + dTMP | system | 2.1.1.45 | BVU_RS09885 [WP_011965387.1] | -

Genes: BVU_RS08550, ndk, BVU_RS15620, BVU_RS09885